One subsystem of Path2Models BMID000000141519, a genome-scale metabolic model of Escherichia coli O103:H2 (strain 12009 / EHEC): 10 reactions and 24 genes.
The model assigns no subsystems; reactions are grouped by the KEGG pathway of their KEGG reaction, so a group may be only a fragment of its pathway. Arrows are two-way because the pipeline did not curate directions.

1. (S)-3-Hydroxybutanoyl-CoA hydro-lyase, EC 4.2.1.-, 4.2.1.116, 4.2.1.17, 4.2.1.55
   H2O + crotonoyl-CoA(4-) <-> (S)-3-hydroxybutanoyl-CoA(4-)  (intracellular)
   Genes: ECO103_1530 or ECO103_2805 or ECO103_4319 or MetaCyc_GJA9_1569_MONOMER or MetaCyc_GJA9_4473_MONOMER

2. (S)-3-Hydroxybutanoyl-CoA:NADP+ oxidoreductase, EC 1.1.1.157, 1.1.1.35
   H(+) + acetoacetyl-CoA(4-) + NADPH <-> (S)-3-hydroxybutanoyl-CoA(4-) + NADP(+)  (intracellular)
   Genes: ECO103_1532 or ECO103_2805 or ECO103_4319

3. Acetyl-CoA:acetyl-CoA C-acetyltransferase, EC 2.3.1.16, 2.3.1.9
   CoA + acetoacetyl-CoA(4-) <-> 2 acetyl-CoA(4-)  (intracellular)
   Genes: ECO103_3404

4. Succinyl-CoA:acetyl-CoA C-acyltransferase, EC 2.3.1.-, 2.3.1.16, 2.3.1.174
   CoA + 3-oxoadipyl-CoA(5-) <-> acetyl-CoA(4-) + succinyl-CoA(5-)  (intracellular)
   Genes: ECO103_1534 or ECO103_2806 or ECO103_4320

5. acetaldehyde:NAD+ oxidoreductase (CoA-acetylating), EC 1.2.1.10
   H(+) + NADH(2-) + acetyl-CoA(4-) <-> CoA + acetaldehyde + NAD(+)  (intracellular)
   Genes: ECO103_0333 or ECO103_1341 or ECO103_2964 or MetaCyc_GJA9_1592_MONOMER or MetaCyc_GJA9_1701_MONOMER or MetaCyc_GJA9_3060_MONOMER or MetaCyc_GJA9_4813_MONOMER

6. 4-hydroxy-2-oxopentanoate pyruvate-lyase (acetaldehyde-forming), EC 4.1.3.39
   pyruvate + acetaldehyde <-> 4-hydroxy-2-oxopentanoate  (intracellular)
   Genes: ECO103_0334 or MetaCyc_GJA9_344_MONOMER

7. R02601, EC 4.2.1.-, 4.2.1.80
   H2O + 2-Hydroxy-2,4-pentadienoate <-> 4-hydroxy-2-oxopentanoate  (intracellular)
   Genes: ECO103_0332 or MetaCyc_GJA9_342_MONOMER

8. benzene,NADH:oxygene 1,2-oxidoreductase, EC 1.14.12.3
   H(+) + NADH(2-) + benzene + dioxygen <-> cis-1,2-dihydrobenzene-1,2-diol + NAD(+)  (intracellular)
   Genes: ECO103_3060 or ECO103_3062

9. benzoate:CoA ligase (AMP-forming), EC 6.2.1.25
   diphosphate(3-) + AMP + benzoyl-CoA <-> CoA + benzoate + ATP  (intracellular)

10. R03966, EC 5.3.2.-, 5.3.2.6
   (3E)-2-oxohex-3-enedioate <-> (3E)-2-oxohex-3-enedioate  (intracellular)
   Genes: ECO103_1591

Subsystem: Benzoate degradation